AGORA2 Salmonella enterica subsp enterica serovar Typhi str E98 3139: Drug metabolism
Organism: Salmonella enterica subsp enterica serovar Typhi str E98 3139
12 reactions and 3 genes.

1. Dihydrouracil Dehydrogenase (NADP) (5,6-dihydro-fluorouracil) (56DFURADH)
   5,6-Dihydro-5-fluorouracil + NADP+ ⇌ 5-Fluorouracil + H+ + NADPH  (cytosol)
   Genes: 496064.4.791_36.peg

2. 5-aminosalicylic acid acetylation (AC5ASAc)
   5-Aminosalicylic Acid (Mesalamine) + Acetyl-CoA → N-Acetyl-5-Aminosalicylic Acid + CoA  (cytosol)
   Genes: 496064.4.2818_48.peg

3. Chloramphenicol Microbiota nitroreduction, periplasmatic (CAP_NRepp)
   Chloramphenicol [periplasm] + H+ [cytosol] + NADPH [cytosol] ⇌ H2O [cytosol] + NADP+ [cytosol] + Nitrosochloramphenicol [periplasm]

4. Cytochrome Cbb3 oxidase (Ubiquinol), periplasmatic (CCOuqpp)
   4 H+ [cytosol] + 0.5 O2 [cytosol] + Ubiquinol-8 [cytosol] → H2O [cytosol] + 4 H+ [periplasm] + Ubiquinone-8 [cytosol]

5. Clonazepam Microbiota nitroreduction, periplasmatic (CZP_NRepp)
   Clonazepam [periplasm] + 3 H+ [cytosol] + 3 NADPH [cytosol] ⇌ 7-Aminoclonazepam [periplasm] + 2 H2O [cytosol] + 3 NADP+ [cytosol]

6. Cytosine Deaminase (5-Fluorocytosine) (FCSND)
   5-Fluorocytosine + H2O + H+ → 5-Fluorouracil + Ammonium  (cytosol)
   Genes: 496064.4.4430.peg

7. H+/K+ Gastric/Non-Gastric P-ATPase And ABC ATPase, periplasmatic (HKtpp), EC 3.6.3.10, 3.6.3.12
   ATP [cytosol] + H2O [cytosol] + potassium [periplasm] → ADP [cytosol] + H+ [periplasm] + potassium [cytosol] + phosphate [cytosol]

8. 5-aminosalicylic acid acetylation (ISNZDAc)
   Acetyl-CoA + Isoniazid ⇌ N-Acetylisoniazid + CoA  (cytosol)
   Genes: 496064.4.2818_48.peg

9. Nitrazepam Microbiota nitroreduction, periplasmatic (NZP_NRepp)
   3 H+ [periplasm] + 3 NADPH [cytosol] + Nitrazepam, Benzalin, Neozepam [periplasm] ⇌ 7-Amino Nitrozepam [periplasm] + 2 H2O [periplasm] + 3 NADP+ [cytosol]

10. Selenate reductase (2-demethylmenaquinone), periplasmatic (SELRdmqpp)
   2-Demethylmenaquinol 8 [cytosol] + selenate [periplasm] → 2-Demethylmenaquinone 8 [cytosol] + H2O [periplasm] + selenite [periplasm]

11. Selenate reductase (Menaquinol), periplasmatic (SELRmqpp)
   Menaquinol 8 [cytosol] + selenate [periplasm] → H2O [periplasm] + Menaquinone 8 [cytosol] + selenite [periplasm]

12. NAD(P) transhydrogenase, periplasmatic (THD2pp), EC 1.6.1.1
   2 H+ [periplasm] + NADH [cytosol] + NADP+ [cytosol] → 2 H+ [cytosol] + NAD+ [cytosol] + NADPH [cytosol]

Genes: 496064.4.791_36.peg, 496064.4.2818_48.peg, 496064.4.4430.peg